Alcanivorax-pacificus (paromita98/RECONSTRUCTION-OF-GENOME-SCALE-METABOLIC-MODEL): 3,4-dichlorotoluene degradation
Organism: Isoalcanivorax pacificus
4 reactions.

1. rxn04646 (rxn04646_c0), EC 1.14.12.26
   H+ + O2 + NADH + Trichlorobenzene A -> NAD + 3,4,6-Trichloro-cis-1,2-dihydroxycyclohexa-3,5-diene  (cytosol)

2. rxn04671 (rxn04671_c0), EC 1.14.12.26
   H+ + O2 + NADH + Chlorobenzene -> NAD + 3-Chloro-cis-1,2-dihydroxycyclohexa-3,5-diene  (cytosol)

3. RXN-9853 (rxn25893_c0), EC 1.14.12.26
   H+ + O2 + NADH + 1,3-Dichlorobenzene -> NAD + (1R,2S)-3,5-dichlorocyclohexa-3,5-diene-1,2-diol  (cytosol)

4. RXN-9878 (rxn25906_c0), EC 1.14.12.26
   H+ + O2 + NADH + o-Dichlorobenzene -> NAD + (1R,2S)-3,4-dichlorocyclohexa-3,5-diene-1,2-diol  (cytosol)